Gut microbiome atlas model msp_1783: Valine, leucine and isoleucine degradation
Organism: Fusobacterium periodonticum (metagenomic species pangenome msp_1783)
7 reactions.
The model file names no subsystems; reactions are grouped by the subsystem or pathway that their identifiers have in BiGG, VMH, KEGG or MetaCyc, so a group may be only a fragment of its pathway.

1. (R)-2-Methyl-3-oxopropanoyl-CoA CoA-carbonylmutase, EC 5.4.99.2
   L-methylmalonyl-CoA <-> Succinyl-CoA  (cytosol)

2. L-Leucine:2-oxoglutarate aminotransferase, EC 2.6.1.42, 2.6.1.6, 2.6.1.67
   2-Oxoglutarate + L-Leucine <-> L-Glutamate + 4MOP  (cytosol)

3. L-Valine:2-oxoglutarate aminotransferase, EC 2.6.1.42, 2.6.1.6
   2-Oxoglutarate + L-Valine <-> L-Glutamate + 3-Methyl-2-oxobutanoate  (cytosol)

4. L-Isoleucine:2-oxoglutarate aminotransferase, EC 2.6.1.42
   2-Oxoglutarate + L-Isoleucine <-> L-Glutamate + 3MOP  (cytosol)

5. Propanoyl-CoA:carbon-dioxide ligase (ADP-forming), EC 6.4.1.3
   ATP + Propionyl-CoA + H2CO3 -> ADP + Phosphate + H+ + D-methylmalonyl-CoA  (cytosol)

6. (S)-Methylmalonate semialdehyde:NAD+ oxidoreductase, EC 1.2.1.3
   H2O + NAD + 3-Oxo-2-methylpropanoate -> NADH + 2 H+ + Methylmalonate  (cytosol)

7. 3-Methylbutanoyl-CoA:(acceptor) 2,3-oxidoreductase, EC 1.3.99.3, 1.3.99.10
   FADH2 + Dimethylacryloyl-CoA -> FAD + Isovaleryl-CoA  (cytosol)